One subsystem of iRR1083 (areias03/tmCOM), a genome-scale metabolic model of Salmonella enterica subsp. enterica serovar Typhimurium str. LT2: 8 reactions and 22 genes.
The model file names no subsystems; reactions are grouped by the subsystem or pathway that their identifiers have in BiGG, VMH, KEGG or MetaCyc, so a group may be only a fragment of its pathway.

1. Formate-hydrogen lyase
   H + Formate -> CO2 + H2  (cytosol)
   Genes: hycG [STM2847] and hycF [STM2848] and hycE [STM2849] and hycD [STM2850] and hycC [STM2851] and hycB [STM2852] and fdhF [STM4285]

2. Alcohol dehydrogenase (ethanol), EC 1.1.1.1, 1.1.1.71
   NAD+ + Ethanol <-> H + Acetaldehyde + Nicotinamide adenine dinucleotide reduced  (cytosol)
   Genes: adhP [STM1567] or adhE [STM1749] or eutG [STM2461]

3. Acetaldehyde dehydrogenase (acetylating), EC 1.2.1.10
   Acetaldehyde + CoA + NAD+ <-> H + Nicotinamide adenine dinucleotide reduced + Acetyl CoA  (cytosol)
   Genes: adhE [STM1749] or eutE [STM2463]

4. Phosphotransacetylase, EC 2.3.1.8
   Phosphate + Acetyl CoA <-> CoA + Acetyl phosphate  (cytosol)
   Genes: pta [STM2338] or eutD [STM2466]

5. Acetate kinase, EC 2.7.2.1, 2.7.2.15
   Acetate + ATP <-> ADP + Acetyl phosphate  (cytosol)
   Genes: purT [STM1883] or ackA [STM2337] or tdcD [STM3242]

6. D-lactate dehydrogenase, EC 1.1.1.28
   NAD+ + D Lactate <-> H + Pyruvate + Nicotinamide adenine dinucleotide reduced  (cytosol)
   Genes: ldhA [STM1647] or dld [STM2167]

7. Pyruvate flavodoxin oxidoreductase, EC 1.2.7.-, 1.2.7.1
   H + CoA + Pyruvate + flavodoxin oxidized -> flavodoxin reduced + CO2 + Acetyl CoA  (cytosol)
   Genes: (fldA [STM0694] and nifJ [STM1651]) or (nifJ [STM1651] and fldB [STM3045])

8. Acetyl-CoA synthetase, EC 6.2.1.1
   CoA + Acetate + ATP -> AMP + Diphosphate + Acetyl CoA  (cytosol)
   Genes: acs [STM4275]

Subsystem: Pyruvate metabolism